Exchange and demand reactions in an organism or community that the file does not name
Subsystem of SRR9206305.asm1 (Gibbons-Lab/2021_microbiome_course_data), a genome-scale metabolic model of an organism or community that the file does not name. It holds 259 reactions.

Boundary reactions, cytosol, leaves the system: P-Cresol; 4-Hydroxy-benzyl alcohol; S-Adenosyl-4-methylthio-2-oxobutanoate; Lipoate (protein bound); Siroheme.
Boundary reactions, extracellular space, both ways: (S)-Propane-1,2-diol; 1,4-alpha-D-glucan; 1,5-Diaminopentane; 2',3'-Cyclic AMP; 2',3'-Cyclic CMP; 2',3'-Cyclic GMP; 2',3'-Cyclic UMP; 2,5-diketo-D-gluconate; 2-Aminoethylphosphonate; 2-Dehydro-D-gluconate; N 2 methyl 3 5 dinitrophenyl 4 methyl 3 5 dinitroaniline; 2 methyl butanoic acid; 2 methylpropanoic acid; 2-Phosphoglycolate; N N bis 3 5 dinitrotolyl amine; 3 AMP; 3 CMP; 3-Methylbutanoic acid; 3 methylbutanoic acid; 3 UMP; 4-Amino-5-hydroxymethyl-2-methylpyrimidine; 4-Hydroxybenzaldehyde; 4-Hydroxybenzoate; 4-Hydroxyphenylacetate; Trans 4 Hydroxy L proline; 4 Oxopentanoate; 5'-deoxyribose; 5-Methylthio-D-ribose; L-alanine-D-glutamate-meso-2,6-diaminoheptanedioate-D-alanine; L-alanine-D-glutamate-meso-2,6-diaminoheptanedioate; L-alanine-D-glutamate; L-alanine-L-glutamate; Alpha L Arabinan; L-Cysteate; 3 Hydroxy 10 phenyldecanoic acid; 3 Hydroxy 7 phenylheptanoic acid; 3 Hydroxy 6 phenylhexanoic acid; 3 Hydroxy 9 phenylnonanoic acid; 3 Hydroxy 8 phenyloctanoic acid; 3 Hydroxy 5 phenylpentanoic acic; 4-aminobenzoate-glutamate; L Arabinitol; Acetate; Acetaldehyde; N-Acetyl-L-glutamate; R Acetoin; Acetamide; Adenine; D-Alanine; L-Alanine; D-Alanyl-D-alanine; Alginate 5 units of D mannuronate completelly acetylated; N-Acetyl-D-glucosamine(anhydrous)N-Acetylmuramic acid; D Arabinose; L-Arabinose; Alpha-L-Arabinan (3 subunits); L-Arginine; L-Asparagine; Arsenite; Arsenate; L-Aspartate; Biotin; Butyrate (n-C4:0); Benzoate; Calcium; L-Carnosine; Cellobiose; Choline; Choline sulfate; Chsterol c; Citrate; Chloride; Carboxymycobactin T (R=8 carbon, final carbon is carboxyl group); CO2; Carbon monoxide; Coenzyme A; Co2+; L-Carnitine; Copper; L-Cysteine; 2,3-dihydroxybenzoate; DAMP; Decanoate (n-C10:0); DCMP; DGMP; DIMP C10H12N4O7P; Deoxyribose; DTMP; DUMP; 1-deoxy-D-xylulose; Enterochelin; Ethanol; Formaldehyde; Fe2+; Iron (Fe3+); Fe(III)dicitrate; 2-3-dihydroxybenzoylserine trimer-Fe-III; Ferrypyoverdine P putida KT2440 specific; Fe-enterobactin; Folate; Formate; D-Fructose; L-Fucose; Fumarate; Sn-Glycero-3-phosphocholine; Glycerophosphoglycerol; Glycerophosphoserine; Beta D-Galactose; D-Galactose; D-Galactarate; D-Galactonate; D Galactarate; Galactitol; D-Galacturonate; Glycolaldehyde; D-Glucose; D Gluconate; D-Glucuronate; L-Glutamine; L-Glutamate; Beta-1,3/1,4-glucan (Barley, n=4, Glc beta1->3,4 Glc); Beta-1,3/1,4-glucan (Barley, n=6, Glc beta1->3,4 Glc); Glutarate; Glycine; D-Glyceraldehyde; Glycine betaine; Glycerol 3-phosphate; Glycerol; Glycolate; Reduced glutathione; Guanine; Hydrogen; Hydrogen peroxide; H2O; Hydrogen sulfide; H+; Hydroxylamine; Bicarbonate; 3-[(3aS,4S,5R,7aS)-5-hydroxy-7a-methyl-1-oxo-octahydro-1H-indene-4-carboxylate; L-Histidine; Heptanoate; Hexanoate (n-C6:0); Hypoxanthine; Isobutanol; L-Isoleucine; IMP; Indole; Myo-Inositol; Iron bound extracellular staphyloferrin A; Iron bound extracellular staphyloferrin B.
Boundary reactions, extracellular space, both ways: Potassium; D-Lactate; L-Lactate; Lactose; L-Leucine; Lipoate; Laminaribiose; L-Lysine; L-Lyxose; M-Xylene; D-Malate; L-Malate; Maltose; D-Mannose; Mannotetraose; Methanol; D-Methionine; L-Methionine; L methionine R oxide; L Methionine S oxide; Magnesium; Manganese; Molybdate; Methanesulfonate; Nitrogen; Nicotinamide; Ammonium; Nitrite; Nitrate; Nitric oxide; O2; Octadecenoate (n-C18:1); Octanoate (n-C8:0); Ornithine; Oxalate; P-methyltoluene; Phenylacetaldehyde; Phenethylamine; L-Phenylalanine; 10 Phenyldecanoic acid; 7 Phenylheptanoic acid; 6 Phenylhexanoic acid; Protoheme; 9 Phenylnonanoic acid; 8 Phenyloctanoic acid; 5 phenylvaleric acid; Phosphate; Pimelate; Propionate (n-C3:0); Propanoyl phosphate; Diphosphate; 1-Propanol; L-Proline; L-Prolinylglycine; Pentanoate; Putrescine; Pyoverdine P putida specific; Pyruvate; Raffinose; D-Ribose; Riboflavin C17H20N4O6; L-Rhamnose; Sulfur; Salicylate; Salmochelin-S4; Salmochelin-S4-Fe-III; D-Sorbitol; Selenate; D-Serine; L-Serine; Siroheme; Selenite; Sulfite; Sulfate; Spermidine; Staphyloferrin A; Staphyloferrin B; Succinate; Sucrose; D-tartrate; Taurine; Thiamin; L-Threonine; Thymine; 2 4 6 Trinitrotoluene; Toluene; Trehalose; L-Tryptophan; Thiosulfate; L-Tyrosine; UDP-N-acetyl-D-glucosamine; Undecaprenyl diphosphate; Undecaprenyl phosphate; Uracil; Urate; Urea; L-Valine; Xanthine; Xanthosine 5'-phosphate; Xylotriose; D-Xylose; Xylan (4 backbone units, 1 glcur side chain); Xylobiose; Zinc.